One subsystem of all_models_refined (auz107/DS_Lab), a genome-scale metabolic model of Chlamydomonas reinhardtii: 72 reactions and 43 genes.

1. ATP:CDP phosphotransferase, mitochondria
   ATP + CDP => ADP + CTP  (mitochondrion)
   Genes: CRv4_Au5.s26.g9990.t1

2. ATP:CMP phosphotransferase
   ATP + CMP => ADP + CDP  (cytosol)
   Genes: CRv4_Au5.s1.g1566.t1 or CRv4_Au5.s2.g8679.t1

3. ATP:CDP phosphotransferase
   ATP + CDP => ADP + CTP  (cytosol)
   Genes: CRv4_Au5.s12.g4237.t1 or CRv4_Au5.s16.g6072.t1 or CRv4_Au5.s16.g6147.t1 or CRv4_Au5.s26.g9990.t1

4. CTP phosphohydrolase
   CTP + H2O => CDP + H+ + Phosphate  (cytosol)
   Genes: CRv4_Au5.s6.g12868.t1

5. CDP phosphohydrolase, EC 3.6.1.5, 3.6.1.6
   CDP + H2O => CMP + H+ + Phosphate  (cytosol)
   Genes: CRv4_Au5.s6.g12868.t1

6. 2'-Deoxycytidine diphosphate:oxidized-thioredoxin 2'-oxidoreductase
   CDP + Reduced thioredoxin => dCDP + H2O + Oxidized thioredoxin  (cytosol)
   Genes: (CRv4_Au5.s12.g2932.t1 and CRv4_Au5.s12.g2898.t1 and CRv4_Au5.s12.g4161.t1) or (CRv4_Au5.s12.g2932.t1 and CRv4_Au5.s12.g2898.t1 and CRv4_Au5.s9.g15314.t1) or (CRv4_Au5.s12.g2932.t1 and CRv4_Au5.s12.g3262.t1 and CRv4_Au5.s12.g4161.t1) or (CRv4_Au5.s12.g2932.t1 and CRv4_Au5.s12.g3262.t1 and CRv4_Au5.s9.g15314.t1)

7. ATP:dCDP phosphotransferase
   ATP + dCDP => ADP + dCTP  (cytosol)
   Genes: CRv4_Au5.s12.g4237.t1 or CRv4_Au5.s16.g6072.t1 or CRv4_Au5.s16.g6147.t1 or CRv4_Au5.s26.g9990.t1

8. dCTP:cytidine 5'-phosphotransferase, EC 2.7.1.48
   Cytidine + dCTP => CMP + dCDP + H+  (cytosol)
   Genes: CRv4_Au5.s13.g4539.t1 or CRv4_Au5.s16.g6690.t1 or CRv4_Au5.s2.g8820.t1

9. dCTP:uridine 5'-phosphotransferase, EC 2.7.1.48
   dCTP + Uridine => dCDP + H+ + UMP  (cytosol)
   Genes: CRv4_Au5.s13.g4539.t1 or CRv4_Au5.s16.g6690.t1 or CRv4_Au5.s2.g8820.t1

10. UMP kinase, EC 2.7.4.14, 2.7.4.22, 2.7.4.4
   ATP + UMP => ADP + UDP  (cytosol)
   Genes: CRv4_Au5.s1.g1566.t1 or CRv4_Au5.s2.g8679.t1

11. Uridine 5'-monophosphate phosphohydrolase
   H2O + UMP => Phosphate + Uridine  (cytosol)
   Genes: CRv4_Au5.s10.g777.t1 or CRv4_Au5.s13.g4526.t1

12. ATP:uridine 5'-phosphotransferase
   ATP + Uridine => ADP + H+ + UMP  (cytosol)
   Genes: CRv4_Au5.s13.g4539.t1 or CRv4_Au5.s16.g6690.t1 or CRv4_Au5.s2.g8820.t1

13. uracil phosphoribosyltransferase
   Diphosphate + UMP <=> 5-Phospho-alpha-D-ribose 1-diphosphate + Uracil  (cytosol)
   Genes: CRv4_Au5.s16.g6690.t1

14. orotate phosphoribosyltransferase
   Orotidine 5'-phosphate + Diphosphate <=> Orotate + 5-Phospho-alpha-D-ribose 1-diphosphate  (cytosol)
   Genes: CRv4_Au5.s1.g1947.t1

15. dihydroorotate oxidase
   (S)-Dihydroorotate + O2 <=> Hydrogen peroxide + Orotate  (cytosol)
   Genes: CRv4_Au5.s6.g13154.t1

16. dATP:uridine 5'-phosphotransferase, EC 2.7.1.48
   dATP + Uridine => dADP + H+ + UMP  (cytosol)
   Genes: CRv4_Au5.s13.g4539.t1 or CRv4_Au5.s16.g6690.t1 or CRv4_Au5.s2.g8820.t1

17. dGTP:uridine 5'-phosphotransferase, EC 2.7.1.48
   dGTP + Uridine => dGDP + H+ + UMP  (cytosol)
   Genes: CRv4_Au5.s13.g4539.t1 or CRv4_Au5.s16.g6690.t1 or CRv4_Au5.s2.g8820.t1

18. dTTP:uridine 5'-phosphotransferase, EC 2.7.1.48
   dTTP + Uridine => dTDP + H+ + UMP  (cytosol)
   Genes: CRv4_Au5.s13.g4539.t1 or CRv4_Au5.s16.g6690.t1 or CRv4_Au5.s2.g8820.t1

19. ATP:dTDP phosphotransferase
   ATP + dTDP => ADP + dTTP  (cytosol)
   Genes: CRv4_Au5.s12.g4237.t1 or CRv4_Au5.s16.g6072.t1 or CRv4_Au5.s16.g6147.t1 or CRv4_Au5.s26.g9990.t1

20. dTTP nucleotidohydrolase
   dTTP + H2O => dTDP + H+ + Phosphate  (cytosol)
   Genes: CRv4_Au5.s6.g12868.t1

21. dTDP phosphohydrolase, EC 3.6.1, 3.6.1.5
   dTDP + H2O => dTMP + H+ + Phosphate  (cytosol)
   Genes: CRv4_Au5.s6.g12868.t1

22. ATP:dTMP phosphotransferase
   ATP + dTMP => ADP + dTDP  (cytosol)
   Genes: CRv4_Au5.s3.g10960.t1 or CRv4_Au5.s3.g10961.t1

23. Thymidylate 5'-phosphohydrolase
   dTMP + H2O => Phosphate + Thymidine  (cytosol)
   Genes: CRv4_Au5.s10.g777.t1 or CRv4_Au5.s13.g4526.t1

24. ATP:thymidine 5'-phosphotransferase, EC 2.7.1.145, 2.7.1.21
   ATP + Thymidine => ADP + dTMP + H+  (cytosol)
   Genes: CRv4_Au5.s12.g2944.t1

25. dTTP:cytidine 5'-phosphotransferase, EC 2.7.1.48
   Cytidine + dTTP => CMP + dTDP + H+  (cytosol)
   Genes: CRv4_Au5.s13.g4539.t1 or CRv4_Au5.s16.g6690.t1 or CRv4_Au5.s2.g8820.t1

26. dUTP:uridine 5'-phosphotransferase, EC 2.7.1.48
   dUTP + Uridine => dUDP + H+ + UMP  (cytosol)
   Genes: CRv4_Au5.s13.g4539.t1 or CRv4_Au5.s16.g6690.t1 or CRv4_Au5.s2.g8820.t1

27. ATP:dUDP phosphotransferase
   ATP + dUDP => ADP + dUTP  (cytosol)
   Genes: CRv4_Au5.s12.g4237.t1 or CRv4_Au5.s16.g6072.t1 or CRv4_Au5.s16.g6147.t1 or CRv4_Au5.s26.g9990.t1

28. dUTP:cytidine 5'-phosphotransferase, EC 2.7.1.48
   Cytidine + dUTP => CMP + dUDP + H+  (cytosol)
   Genes: CRv4_Au5.s13.g4539.t1 or CRv4_Au5.s16.g6690.t1 or CRv4_Au5.s2.g8820.t1

29. dUTP nucleotidohydrolase
   dUTP + H2O => dUMP + H+ + Diphosphate  (cytosol)
   Genes: CRv4_Au5.s11.g2513.t1 or CRv4_Au5.s16.g6410.t1

30. dTMP kinase, EC 2.7.4.12, 2.7.4.13, 2.7.4.9
   ATP + dUMP => ADP + dUDP  (cytosol)
   Genes: CRv4_Au5.s3.g10960.t1 or CRv4_Au5.s3.g10961.t1

31. 2'-Deoxyuridine 5'-monophosphate phosphohydrolase, EC 3.1.3.5, 3.1.3.89
   dUMP + H2O => Deoxyuridine + Phosphate  (cytosol)
   Genes: CRv4_Au5.s10.g777.t1 or CRv4_Au5.s13.g4526.t1

32. ATP:deoxyuridine 5'-phosphotransferase, EC 2.7.1.145, 2.7.1.21
   ATP + Deoxyuridine => ADP + dUMP + H+  (cytosol)
   Genes: CRv4_Au5.s12.g2944.t1

33. GTP:uridine 5'-phosphotransferase
   GTP + Uridine => GDP + H+ + UMP  (cytosol)
   Genes: CRv4_Au5.s13.g4539.t1 or CRv4_Au5.s16.g6690.t1 or CRv4_Au5.s2.g8820.t1

34. ITP:uridine 5'-phosphotransferase
   ITP + Uridine => H+ + IDP + UMP  (cytosol)
   Genes: CRv4_Au5.s13.g4539.t1 or CRv4_Au5.s16.g6690.t1 or CRv4_Au5.s2.g8820.t1

35. UTP:uridine 5'-phosphotransferase, EC 2.7.1.48
   Uridine + UTP => H+ + UDP + UMP  (cytosol)
   Genes: CRv4_Au5.s13.g4539.t1 or CRv4_Au5.s16.g6690.t1 or CRv4_Au5.s2.g8820.t1

36. thioredoxin-disulfide reductase, cytosol
   H+ + NADPH + Oxidized thioredoxin => NADP+ + Reduced thioredoxin  (cytosol)
   Genes: (CRv4_Au5.s12.g4161.t1 and CRv4_Au5.s8.g14830.t1) or (CRv4_Au5.s12.g4161.t1 and CRv4_Au5.s2.g8777.t1) or (CRv4_Au5.s12.g4161.t1 and CRv4_Au5.s7.g14543.t1) or (CRv4_Au5.s9.g15314.t1 and CRv4_Au5.s8.g14830.t1) or (CRv4_Au5.s9.g15314.t1 and CRv4_Au5.s2.g8777.t1) or (CRv4_Au5.s9.g15314.t1 and CRv4_Au5.s7.g14543.t1)

37. 2'-Deoxycytidine 5'-triphosphate:oxydized-thioredoxin 2'-oxidoreductase
   CTP + Reduced thioredoxin => dCTP + H2O + Oxidized thioredoxin  (cytosol)
   Genes: (CRv4_Au5.s27.g10030.t1 and CRv4_Au5.s12.g4161.t1) or (CRv4_Au5.s27.g10030.t1 and CRv4_Au5.s9.g15314.t1)

38. 2'-Deoxyuridine 5'-diphosphate:oxidized-thioredoxin 2'-oxidoreductase
   Reduced thioredoxin + UDP => dUDP + H2O + Oxidized thioredoxin  (cytosol)
   Genes: (CRv4_Au5.s12.g2932.t1 and CRv4_Au5.s12.g2898.t1 and CRv4_Au5.s12.g4161.t1) or (CRv4_Au5.s12.g2932.t1 and CRv4_Au5.s12.g2898.t1 and CRv4_Au5.s9.g15314.t1) or (CRv4_Au5.s12.g2932.t1 and CRv4_Au5.s12.g3262.t1 and CRv4_Au5.s12.g4161.t1) or (CRv4_Au5.s12.g2932.t1 and CRv4_Au5.s12.g3262.t1 and CRv4_Au5.s9.g15314.t1)

39. 2'-Deoxyuridine 5'-triphosphate:oxydized-thioredoxin 2'-oxidoreductase
   Reduced thioredoxin + UTP => dUTP + H2O + Oxidized thioredoxin  (cytosol)
   Genes: (CRv4_Au5.s27.g10030.t1 and CRv4_Au5.s12.g4161.t1) or (CRv4_Au5.s27.g10030.t1 and CRv4_Au5.s9.g15314.t1)

40. ATP:dCDP phosphotransferase, mitochondria
   ATP + dCDP => ADP + dCTP  (mitochondrion)
   Genes: CRv4_Au5.s26.g9990.t1

41. ATP:dCMP phosphotransferase
   ATP + dCMP => ADP + dCDP  (cytosol)
   Genes: CRv4_Au5.s1.g1566.t1 or CRv4_Au5.s2.g8679.t1

42. ATP:dTDP phosphotransferase, mitochondria
   ATP + dTDP => ADP + dTTP  (mitochondrion)
   Genes: CRv4_Au5.s26.g9990.t1

43. ATP:dUDP phosphotransferase, mitochondria
   ATP + dUDP => ADP + dUTP  (mitochondrion)
   Genes: CRv4_Au5.s26.g9990.t1

44. ATP:UDP phosphotransferase
   ATP + UDP => ADP + UTP  (cytosol)
   Genes: CRv4_Au5.s12.g4237.t1 or CRv4_Au5.s16.g6072.t1 or CRv4_Au5.s16.g6147.t1 or CRv4_Au5.s26.g9990.t1

45. UTP:ammonia ligase (ADP-forming)
   ATP + Ammonium + UTP => ADP + CTP + 2 H+ + Phosphate  (cytosol)
   Genes: CRv4_Au5.s9.g15596.t1

46. UTP:cytidine 5'-phosphotransferase, EC 2.7.1.48
   Cytidine + UTP => CMP + H+ + UDP  (cytosol)
   Genes: CRv4_Au5.s13.g4539.t1 or CRv4_Au5.s16.g6690.t1 or CRv4_Au5.s2.g8820.t1

47. UTP:L-glutamine amido-ligase (ADP-forming)
   ATP + L-Glutamine + H2O + UTP => ADP + CTP + L-Glutamate + 2 H+ + Phosphate  (cytosol)
   Genes: CRv4_Au5.s9.g15596.t1

48. UTP phosphohydrolase
   H2O + UTP => H+ + Phosphate + UDP  (cytosol)
   Genes: CRv4_Au5.s6.g12868.t1

49. Uridine triphosphate pyrophosphohydrolase
   H2O + UTP => H+ + Diphosphate + UMP  (cytosol)
   Genes: CRv4_Au5.s11.g2513.t1

50. ATP:UDP phosphotransferase, mitochondria
   ATP + UDP => ADP + UTP  (mitochondrion)
   Genes: CRv4_Au5.s26.g9990.t1

51. Cytidine-5'-monophosphate phosphohydrolase
   CMP + H2O => Cytidine + Phosphate  (cytosol)
   Genes: CRv4_Au5.s10.g777.t1 or CRv4_Au5.s13.g4526.t1

52. ATP:cytidine 5'-phosphotransferase
   ATP + Cytidine => ADP + CMP + H+  (cytosol)
   Genes: CRv4_Au5.s13.g4539.t1 or CRv4_Au5.s16.g6690.t1 or CRv4_Au5.s2.g8820.t1

53. cytidine deaminase
   Cytidine + H+ + H2O => Ammonium + Uridine  (cytosol)
   Genes: CRv4_Au5.s13.g4476.t1

54. Cytidine ribohydrolase
   Cytidine + H2O => Cytosine + D-Ribose  (cytosol)
   Genes: CRv4_Au5.s4.g11759.t1

55. cytosine deaminase
   Cytosine + H+ + H2O => Ammonium + Uracil  (cytosol)
   Genes: CRv4_Au5.s12.g3266.t1

56. dATP:cytidine 5'-phosphotransferase, EC 2.7.1.48
   Cytidine + dATP => CMP + dADP + H+  (cytosol)
   Genes: CRv4_Au5.s13.g4539.t1 or CRv4_Au5.s16.g6690.t1 or CRv4_Au5.s2.g8820.t1

57. dGTP:cytidine 5'-phosphotransferase, EC 2.7.1.48
   Cytidine + dGTP => CMP + dGDP + H+  (cytosol)
   Genes: CRv4_Au5.s13.g4539.t1 or CRv4_Au5.s16.g6690.t1 or CRv4_Au5.s2.g8820.t1

58. GTP:cytidine 5'-phosphotransferase
   Cytidine + GTP => CMP + GDP + H+  (cytosol)
   Genes: CRv4_Au5.s13.g4539.t1 or CRv4_Au5.s16.g6690.t1 or CRv4_Au5.s2.g8820.t1

59. ITP:cytidine 5'-phosphotransferase, EC 2.7.1.48
   Cytidine + ITP => CMP + H+ + IDP  (cytosol)
   Genes: CRv4_Au5.s13.g4539.t1 or CRv4_Au5.s16.g6690.t1 or CRv4_Au5.s2.g8820.t1

60. dCMP aminohydrolase
   dCMP + H+ + H2O => dUMP + Ammonium  (cytosol)
   Genes: CRv4_Au5.s33.g11425.t1

61. 2'-Deoxycytidine 5'-monophosphate phosphohydrolase
   dCMP + H2O => Deoxycytidine + Phosphate  (cytosol)
   Genes: CRv4_Au5.s10.g777.t1 or CRv4_Au5.s13.g4526.t1

62. Deoxycytidine aminohydrolase
   Deoxycytidine + H+ + H2O => Deoxyuridine + Ammonium  (cytosol)
   Genes: CRv4_Au5.s13.g4476.t1

63. hydrogen-carbonate:L-glutamine amido-ligase
   2 ATP + L-Glutamine + H2O + Bicarbonate => 2 ADP + Carbamoyl phosphate + L-Glutamate + 2 H+ + Phosphate  (cytosol)
   Genes: CRv4_Au5.s6.g13565.t1 and CRv4_Au5.s28.g10053.t1

64. aspartate carbamoyltransferase, cytosol, EC 2.1.3.2
   L-Aspartate + Carbamoyl phosphate => N-Carbamoyl-L-aspartate + Phosphate  (cytosol)
   Genes: CRv4_Au5.s2.g8400.t1

65. hydrogen-carbonate:L-glutamine amido-ligase, mitochondria, EC 6.3.5.5
   2 ATP + L-Glutamine + H2O + Bicarbonate => 2 ADP + Carbamoyl phosphate + L-Glutamate + 2 H+ + Phosphate  (mitochondrion)
   Genes: CRv4_Au5.s6.g13565.t1 and CRv4_Au5.s28.g10053.t1

66. aspartate carbamoyltransferase, mitochondria, EC 2.1.3.2
   L-Aspartate + Carbamoyl phosphate => N-Carbamoyl-L-aspartate + Phosphate  (mitochondrion)
   Genes: CRv4_Au5.s2.g8400.t1

67. dihydroorotase, EC 3.5.2.3
   N-Carbamoyl-L-aspartate <=> (S)-Dihydroorotate + H+ + H2O  (mitochondrion)
   Genes: CRv4_Au5.s11.g2423.t1

68. dihydroorotate oxidase, mitochondria, EC 1.3.99.11
   (S)-Dihydroorotate + H+ + O2 <=> Hydrogen peroxide + Orotate  (mitochondrion)
   Genes: CRv4_Au5.s19.g8082.t1 and CRv4_Au5.s6.g13154.t1

69. orotidine-5'-phosphate decarboxylase
   H+ + Orotidine 5'-phosphate => CO2 + UMP  (cytosol)
   Genes: CRv4_Au5.s1.g1947.t1

70. thioredoxin-disulfide reductase, chloroplast, EC 1.6.4.5, 1.8.1.9
   H+ + NADPH + Oxidized thioredoxin => NADP+ + Reduced thioredoxin  (chloroplast)
   Genes: (CRv4_Au5.s8.g14830.t1 or CRv4_Au5.s2.g8777.t1 or CRv4_Au5.s7.g14543.t1) and (CRv4_Au5.s23.g9860.t1 or CRv4_Au5.s5.g12205.t1 or CRv4_Au5.s14.g5492.t1 or CRv4_Au5.s10.g563.t1)

71. UDP-glucose glucophosphohydrolase, EC 3.6.1.45, 3.6.1.8, 3.6.1.9
   H2O + UDP-glucose => D-Glucose 1-phosphate + 2 H+ + UMP  (cytosol)
   Genes: CRv4_Au5.s18.g8079.t1

72. UDP phosphohydrolase
   H2O + UDP => H+ + Phosphate + UMP  (cytosol)
   Genes: CRv4_Au5.s6.g12868.t1

Genes: CRv4_Au5.s2.g8400.t1, CRv4_Au5.s12.g4237.t1, CRv4_Au5.s16.g6072.t1, CRv4_Au5.s16.g6147.t1, CRv4_Au5.s26.g9990.t1, CRv4_Au5.s1.g1566.t1, CRv4_Au5.s2.g8679.t1, CRv4_Au5.s13.g4539.t1, CRv4_Au5.s16.g6690.t1, CRv4_Au5.s2.g8820.t1, CRv4_Au5.s3.g10960.t1, CRv4_Au5.s3.g10961.t1, CRv4_Au5.s13.g4476.t1, CRv4_Au5.s6.g12868.t1, CRv4_Au5.s10.g777.t1, CRv4_Au5.s13.g4526.t1, CRv4_Au5.s12.g3266.t1, CRv4_Au5.s4.g11759.t1, CRv4_Au5.s12.g2932.t1, CRv4_Au5.s12.g2898.t1, CRv4_Au5.s12.g4161.t1, CRv4_Au5.s9.g15314.t1, CRv4_Au5.s12.g3262.t1, CRv4_Au5.s33.g11425.t1, CRv4_Au5.s27.g10030.t1, CRv4_Au5.s11.g2423.t1, CRv4_Au5.s6.g13154.t1, CRv4_Au5.s19.g8082.t1, CRv4_Au5.s12.g2944.t1, CRv4_Au5.s11.g2513.t1, CRv4_Au5.s16.g6410.t1, CRv4_Au5.s6.g13565.t1, CRv4_Au5.s28.g10053.t1, CRv4_Au5.s1.g1947.t1, CRv4_Au5.s8.g14830.t1, CRv4_Au5.s2.g8777.t1, CRv4_Au5.s7.g14543.t1, CRv4_Au5.s23.g9860.t1, CRv4_Au5.s5.g12205.t1, CRv4_Au5.s14.g5492.t1, CRv4_Au5.s10.g563.t1, CRv4_Au5.s18.g8079.t1, CRv4_Au5.s9.g15596.t1

Subsystem: Pyrimidine metabolism